# Cardiolipin Biosynthesis CL(a-13:0/i-17:0/i-18:0/a-13:0)[rac] (PW548080)

Organism: Mus musculus
Category: Metabolic
Propagated by homology from PW471165

## Summary
Cardiolipin (CL) is an important component of the inner mitochondrial membrane where it constitutes about 20% of the total lipid composition. It is essential for the optimal function of numerous enzymes that are involved in mitochondrial energy metabolism (Wikipedia). Cardiolipin biosynthesis occurs mainly in the mitochondria, but there also exists an alternative synthesis route for CDP-diacylglycerol that takes place in the endoplasmic reticulum. This second route may supplement this pathway. All membrane-localized enzymes are coloured dark green in the image. First, dihydroxyacetone phosphate (or glycerone phosphate) from glycolysis is used by the cytosolic enzyme glycerol-3-phosphate dehydrogenase [NAD(+)] to synthesize sn-glycerol 3-phosphate. Second, the mitochondrial outer membrane enzyme glycerol-3-phosphate acyltransferase esterifies an acyl-group to the sn-1 position of sn-glycerol 3-phosphate to form 1-acyl-sn-glycerol 3-phosphate (lysophosphatidic acid or LPA). Third, the enzyme 1-acyl-sn-glycerol-3-phosphate acyltransferase converts LPA into phosphatidic acid (PA or 1,2-diacyl-sn-glycerol 3-phosphate) by esterifying an acyl-group to the sn-2 position of the glycerol backbone. PA is then transferred to the inner mitochondrial membrane to continue cardiolipin synthesis. Fourth, magnesium-dependent phosphatidate cytidylyltransferase catalyzes the conversion of PA into CDP-diacylglycerol. Fifth, CDP-diacylglycerol--glycerol-3-phosphate 3-phosphatidyltransferase synthesizes phosphatidylglycerophosphate (PGP). Sixth, phosphatidylglycerophosphatase and protein-tyrosine phosphatase dephosphorylates PGP to form phosphatidylglycerol (PG). Last, cardiolipin synthase catalyzes the synthesis of cardiolipin by transferring a phosphatidyl group from a second CDP-diacylglycerol to PG. It requires a divalent metal cation cofactor.

## Proteins
Glycerol-3-phosphate dehydrogenase [NAD(+)], cytoplasmic (Gpd1, P13707); Glycerol-3-phosphate dehydrogenase [NAD(+)], cytoplasmic (Gpd1, Q5DTS5); 1-Acyl-sn-glycerol-3-phosphate acyltransferase epsilon (Agpat5, Q9D1E8); 1-acyl-sn-glycerol-3-phosphate acyltransferase epsilon (Agpat5, Q8CGN6); Phosphatidate cytidylyltransferase 2 (Cds2, Q99L43); Phosphatidate cytidylyltransferase 2 (Cds2, Q6NSU1); CDP-diacylglycerol--glycerol-3-phosphate 3-phosphatidyltransferase, mitochondrial (Pgs1, Q8BHF7); CDP-diacylglycerol--glycerol-3-phosphate 3-phosphatidyltransferase, mitochondrial (Pgs1, Q8R4R7); Phosphatidylglycerophosphatase and protein-tyrosine phosphatase 1 (Ptpmt1, Q66GT5); Phosphatidylglycerophosphatase and protein-tyrosine phosphatase 1 (Ptpmt1, Q9D622); Glycerol-3-phosphate acyltransferase; Cardiolipin synthase

## Genes in the diagram
Gpam, Crls1

## Metabolites
Anteisotridecanoyl-CoA; CDP-DG(a-13:0/i-17:0); CDP-DG(i-18:0/a-13:0); Coenzyme A; Cytidine monophosphate; Cytidine triphosphate; Dihydroxyacetone phosphate; Glycerol 3-phosphate; Hydrogen Ion; Isoheptadecanoyl-CoA; LysoPA(a-13:0/0:0); NAD; NADH; PA(a-13:0/i-17:0); PG(16:0/16:0); PGP(a-13:0/i-17:0); Phosphate; Pyrophosphate; Water

## Reactions among these elements
1. Dihydroxyacetone phosphate + NADH => Glycerol 3-phosphate + NAD; catalyst: Glycerol-3-phosphate dehydrogenase [NAD(+)], cytoplasmic (Gpd1)
2. Anteisotridecanoyl-CoA + Glycerol 3-phosphate => Coenzyme A + LysoPA(a-13:0/0:0); catalyst: Glycerol-3-phosphate acyltransferase
3. LysoPA(a-13:0/0:0) + Isoheptadecanoyl-CoA => PA(a-13:0/i-17:0) + Coenzyme A; catalyst: 1-Acyl-sn-glycerol-3-phosphate acyltransferase epsilon
4. Cytidine triphosphate + PA(a-13:0/i-17:0) => Pyrophosphate + CDP-DG(a-13:0/i-17:0); catalyst: Phosphatidate cytidylyltransferase 2
5. CDP-DG(a-13:0/i-17:0) + Glycerol 3-phosphate => PGP(a-13:0/i-17:0) + Cytidine monophosphate; catalyst: CDP-diacylglycerol--glycerol-3-phosphate 3-phosphatidyltransferase, mitochondrial